One subsystem of AGORA2 Salmonella enterica subsp enterica serovar Agona str 71 E 05, a genome-scale metabolic model of Salmonella enterica subsp enterica serovar Agona str 71 E 05, version 2.01: 9 reactions and 10 genes.

1. (S)-3-Hydroxybutanoyl-coa[c] 3-epimerase, EC 5.1.2.3
   (S)-3-hydroxybutanoyl-CoA(4-) <=> (R)-3-hydroxybutanoyl-CoA(4-)  (cytosol)
   Genes: (SA71_RS19360 or SA71_RS02450) or (SA71_RS02450 or SA71_RS19360)

2. Acetyl-CoA:acetoacetyl-CoA transferase, reversible, EC 2.8.3.8
   Acetoacetyl-CoA + Acetate <=> Acetoacetate + Acetyl-CoA  (cytosol)
   Genes: SA71_RS06140 and SA71_RS06140

3. (R)-3-Hydroxybutanoate:NAD+ oxidoreductase, EC 1.1.1.30
   (R)-3-hydroxybutyrate + NAD+ <=> Acetoacetate + H+ + NADH  (cytosol)
   Genes: SA71_RS01495

4. Acetyl-CoA:butyrate-CoA transferase, reversible, EC 2.8.3.8
   Acetate + Butanoyl-CoA <=> Acetyl-CoA + Butyrate  (cytosol)
   Genes: SA71_RS06140 and SA71_RS06140

5. Glutaconyl-1-CoA carboxy-lyase
   Glutaconoyl-CoA <=> crotonoyl-CoA(4-) + CO2  (cytosol)
   Genes: WP_001180858.1

6. acyl-CoA dehydrogenase (butanoyl-CoA), EC 1.3.8.1
   crotonoyl-CoA(4-) + H+ + NADH <=> Butanoyl-CoA + NAD+  (cytosol)
   Genes: SA71_RS10045

7. glutaryl-CoA dehydrogenase, EC 1.3.8.6
   FAD + glutaryl-CoA(5-) + H+ => crotonoyl-CoA(4-) + CO2 + FADH2  (cytosol)

8. succinate-semialdehyde dehydrogenase (NAD), reversible, EC 1.2.1.16, 1.2.1.24
   H2O + NAD+ + Succinic semialdehyde <=> 2 H+ + NADH + Succinate  (cytosol)
   Genes: (SA71_RS18680 or SA71_RS13645) or WP_000450729.1

9. succinate-semialdehyde dehydrogenase (NADP), reversible, EC 1.2.1.16
   H2O + NADP+ + Succinic semialdehyde <=> 2 H+ + NADPH + Succinate  (cytosol)
   Genes: SA71_RS02170

Subsystem: Butanoate metabolism